Pathway: Glutathione metabolism - Corynebacterium pseudotuberculosis 1002
KEGG pathway cpk00480
Organism: Corynebacterium pseudotuberculosis 1002 (Prokaryotes > Bacteria > Actinomycetota > Corynebacterium)
Projected from a reference pathway through KEGG orthologs, so not all of it need apply to this organism.
Class: Metabolism > Metabolism of other amino acids

## Reactions
- L-Glutamate => gamma-L-Glutamyl-L-cysteine. ATP + L-Glutamate + L-Cysteine <=> ADP + Orthophosphate + gamma-L-Glutamyl-L-cysteine (R00894, EC 6.3.2.2). Catalysed by glutamate---cysteine ligase / carboxylate-amine ligase: CP1002_03940.
- Glutathione => Glutathione disulfide. Hydrogen peroxide + 2 Glutathione <=> Glutathione disulfide + 2 H2O (R00274, EC 1.11.1.9). Catalysed by glutathione peroxidase: CP1002_04380.
- Cys-Gly => Glycine + L-Cysteine. Cys-Gly + H2O <=> L-Cysteine + Glycine (R00899, EC 3.4.11.1). Catalysed by leucyl aminopeptidase: CP1002_05920.
- R-S-Cysteinylglycine => S-Substituted L-cysteine + Glycine. R-S-Cysteinylglycine + H2O <=> S-Substituted L-cysteine + Glycine (R04951, EC 3.4.11.1). Catalysed by leucyl aminopeptidase: CP1002_05920.
- NADP+ => NADPH. Isocitrate + NADP+ <=> 2-Oxoglutarate + CO2 + NADPH + H+ (R00267, EC 1.1.1.42). Catalysed by isocitrate dehydrogenase: CP1002_02320.
- NADP+ => NADPH. 6-Phospho-D-gluconate + NADP+ <=> D-Ribulose 5-phosphate + CO2 + NADPH + H+ (R01528, EC 1.1.1.44). Catalysed by 6-phosphogluconate dehydrogenase: gndA (CP1002_08070).
- NADP+ => NADPH. beta-D-Glucose 6-phosphate + NADP+ <=> D-Glucono-1,5-lactone 6-phosphate + NADPH + H+ (R02736, EC 1.1.1.363, 1.1.1.49). Catalysed by glucose-6-phosphate 1-dehydrogenase: CP1002_07595.
